Pathway: Biosynthesis of unsaturated fatty acids - Xanthomonas citri pv. citri mf20
KEGG pathway xcf01040
Organism: Xanthomonas citri pv. citri mf20 (Prokaryotes > Bacteria > other Gammaproteobacteria > Xanthomonas)
Genes are placed on KEGG's reference pathway by orthology. The organism may not use every step.
Class: Metabolism > Lipid metabolism

Reactions:
  Palmitoyl-CoA => Hexadecanoic acid. Palmitoyl-CoA + H2O <=> CoA + Hexadecanoic acid (R01274, EC 3.1.2.2, 3.1.2.20, 3.1.2.-). Catalysed by acyl-CoA thioesterase I: J172_00951; acyl-CoA thioesterase II: J172_01376.
  Stearoyl-CoA => Oleoyl-CoA. Stearoyl-CoA + 2 Ferrocytochrome b5 + Oxygen + 2 H+ <=> Oleoyl-CoA + 2 Ferricytochrome b5 + 2 H2O (R02222, EC 1.14.19.1). Catalysed by stearoyl-CoA desaturase (Delta-9 desaturase): J172_01516, J172_00287.
  Links Stearoyl-CoA and Oleoyl-CoA. Stearoyl-CoA + NADPH + H+ + Oxygen <=> Oleoyl-CoA + NADP+ + 2 H2O (R12048, EC 1.14.19.-). Catalysed by NADPH-dependent stearoyl-CoA 9-desaturase: J172_04127; stearoyl-CoA 9-desaturase NADPH oxidoreductase: J172_04128.
  Palmitoyl-CoA => Palmitoleoyl-CoA. Palmitoyl-CoA + 2 Ferrocytochrome b5 + Oxygen + 2 H+ <=> Palmitoleoyl-CoA + 2 Ferricytochrome b5 + 2 H2O (R12173, EC 1.14.19.1). Catalysed by stearoyl-CoA desaturase (Delta-9 desaturase): J172_01516, J172_00287.

Compounds on the reference map, across all species:
Palmitoyl-CoA; Arachidonate; Hexadecanoic acid; Stearoyl-CoA; Oleoyl-CoA; (9Z)-Octadecenoic acid; Oleoyl-[acyl-carrier protein]; Octadecanoic acid; Linoleate; Eicosanoyl-CoA; Linoleoyl-CoA; Arachidonyl-CoA; gamma-Linolenoyl-CoA; Dihomo-gamma-linolenate; 8,11,14-Eicosatrienoyl-CoA; Octadecanoyl-[acyl-carrier protein]; Hexadecanoyl-[acp]; Icosanoic acid; (6Z,9Z,12Z)-Octadecatrienoic acid; (9Z,12Z,15Z)-Octadecatrienoic acid; (5Z,8Z,11Z,14Z,17Z)-Icosapentaenoic acid; (4Z,7Z,10Z,13Z,16Z,19Z)-Docosahexaenoic acid; Docosanoic acid; Erucic acid; Tetracosanoic acid; (15Z)-Tetracosenoic acid; Linoleoyl-[acyl-carrier protein]; alpha-Linolenoyl-ACP; (9Z,12Z,15Z)-Octadecatrienoyl-CoA; (6Z,9Z,12Z,15Z)-Octadecatetraenoyl-CoA; (8Z,11Z,14Z,17Z)-Icosatetraenoyl-CoA; (5Z,8Z,11Z,14Z,17Z)-Icosapentaenoyl-CoA; (7Z,10Z,13Z,16Z,19Z)-Docosapentaenoyl-CoA; (9Z,12Z,15Z,18Z,21Z)-Tetracosapentaenoyl-CoA; (6Z,9Z,12Z,15Z,18Z,21Z)-Tetracosahexaenoyl-CoA; (4Z,7Z,10Z,13Z,16Z,19Z)-Docosahexaenoyl-CoA; (7Z,10Z,13Z,16Z)-Docosatetraenoyl-CoA; (9Z,12Z,15Z,18Z)-Tetracosatetraenoyl-CoA; (6Z,9Z,12Z,15Z,18Z)-Tetracosapentaenoyl-CoA; (4Z,7Z,10Z,13Z,16Z)-Docosapentaenoyl-CoA; (11Z,14Z,17Z)-Icosatrienoyl-CoA; (11Z,14Z)-Icosadienoyl-CoA; (7Z,10Z,13Z,16Z,19Z)-Docosapentaenoic acid; Icosatrienoic acid; Icosadienoic acid; Icosenoic acid; Adrenic acid; Docosanoyl-CoA; Tetracosanoyl-CoA; Icosenoyl-CoA; Docosenoyl-CoA; Tetracosenoyl-CoA; (13Z,16Z)-Docosadienoic acid; (13Z,16Z)-Docosadienoyl-CoA; Ximenoyl-CoA; Palmitoleoyl-CoA; Cerotoyl-CoA; Montanoyl-CoA; (6Z,9Z)-Octadecadienoyl-CoA; (8Z,11Z)-Icosadienoyl-CoA; (5Z,8Z,11Z)-Icosatrienoyl-CoA; (7Z,10Z,13Z)-Docosatrienoyl-CoA; Sapienoyl-CoA; cis-Vaccenoyl-CoA; Paullinoyl-CoA; (11Z,14Z,17Z,20Z,23Z)-Hexacosapentaenoyl-CoA; (13Z,16Z,19Z,22Z,25Z)-Octacosapentaenoyl-CoA; (8Z,11Z,14Z,17Z,20Z,23Z)-Hexacosahexaenoyl-CoA; (10Z,13Z,16Z,19Z,22Z,25Z)-Octacosahexaenoyl-CoA; (11Z,14Z,17Z,20Z)-Hexacosatetraenoyl-CoA; (13Z,16Z,19Z,22Z)-Octacosatetraenoyl-CoA; (8Z,11Z,14Z,17Z,20Z)-Hexacosapentaenoyl-CoA; (10Z,13Z,16Z,19Z,22Z)-Octacosapentaenoyl-CoA; (6Z,9Z)-Hexadecadienoyl-CoA
